One subsystem of AGORA2 Staphylococcus aureus M0415, a genome-scale metabolic model of Staphylococcus aureus M0415, version 2.01: 4 reactions and 5 genes.

1. 8-amino-7-oxononanoate synthase, EC 2.3.1.47
   L-alanine + H+ + Pimeloyl-CoA <=> 8-Amino-7-oxononanoate + CO2 + CoA  (cytosol)

2. adenosylmethionine-8-amino-7-oxononanoate transaminase, EC 2.6.1.62
   8-Amino-7-oxononanoate + S-Adenosyl-L-methionine <=> S-Adenosyl-4-methylthio-2-oxobutanoate + 7,8-Diaminononanoate  (cytosol)
   Genes: 1224930.3.360.peg

3. biotin-carboxyl-carrier-protein:carbon-dioxide ligase (ADP-forming)
   Holocarboxylase (biotin covalent bound to Lys residue of apoC) + ATP + Bicarbonate => ADP + Carboxybiotin-carboxyl-carrier protein + H+ + phosphate  (cytosol)
   Genes: B963_RS14700 and B963_RS15055 and unknown gene and B963_RS15050

4. Biotin synthase, EC 2.8.1.6
   S-Adenosyl-L-methionine + Dethiobiotin + Sulfur => Biotin + 5-Deoxyadenosine + H+ + L-methionine  (cytosol)
   Genes: 1224930.3.359.peg

Subsystem: Biotin metabolism